One subsystem of AGORA 1.03 Ruminococcus flavefaciens FD-1, a genome-scale metabolic model of Ruminococcus flavefaciens FD-1: 14 reactions and 19 genes.

reaction | equation | compartment | EC | gene rule | PMID
Carbamoyl-Phosphate Synthase (Glutamine-Hydrolysing) | 2 ATP + L-glutamine + H2O + Bicarbonate => 2 ADP + Carbamoyl phosphate + L-glutamate(1-) + 2 H+ + phosphate | cytosol | 6.3.5.5 | 641112.4.peg.2546 or 641112.4.peg.926 or 641112.4.peg.927 | -
aspartate carbamoyltransferase | L-aspartate(1-) + Carbamoyl phosphate => N-Carbamoyl-L-aspartate + H+ + phosphate | cytosol | 2.1.3.2 | 641112.4.peg.1427 | -
Dihydroorotase | (S)-dihydroorotate + H2O <=> N-Carbamoyl-L-aspartate + H+ | cytosol | 3.5.2.3 | 641112.4.peg.924 | -
CTP Synthase (Glutamine) | ATP + L-glutamine + H2O + UTP => ADP + CTP + L-glutamate(1-) + 2 H+ + phosphate | cytosol | 6.3.4.2 | 641112.4.peg.3108 | -
dihydoorotic acid dehydrogenase (quinone8) | (S)-dihydroorotate + Ubiquinone-8 => Orotate + Ubiquinol-8 | cytosol | - | 641112.4.peg.646 or 641112.4.peg.647 | -
Orotidine-5-phosphate pyrophosphate phosphoribosyltransferase | Orotate + 5-Phospho-alpha-D-ribose 1-diphosphate => Orotidine 5-phosphate + Diphosphate | cytosol | - | 641112.4.peg.1457 | -
Orotidine-5-Phosphate Decarboxylase | H+ + Orotidine 5-phosphate => CO2 + UMP | cytosol | 4.1.1.23 | 641112.4.peg.925 | -
dihydroorotic acid (menaquinone-8) | (S)-dihydroorotate + Menaquinone 8 => Menaquinol 8 + Orotate | cytosol | - | 641112.4.peg.646 or 641112.4.peg.647 | -
thymidine kinase GTPThymidine | GTP + Thymidine => dTMP + GDP + H+ | cytosol | - | - | -
Uridine Kinase (ATP:Uridine) | ATP + Uridine => ADP + H+ + UMP | cytosol | 2.7.1.213, 2.7.1.48 | g.2724.peg.1504 | -
uridine kinase (GTP:Uridine) | GTP + Uridine => GDP + H+ + UMP | cytosol | 2.7.1.48 | g.2724.peg.1504 | -
Urik3 | ITP(3-) + Uridine => H+ + IDP(3-) + UMP | cytosol | 2.7.1.48 | g.2724.peg.1504 | -
uridine kinase (dTTP:Uridine) | dTTP + Uridine => dTDP + H+ + UMP | cytosol | - | - | -
yUMP synthetase | alpha-D-Ribose 5-phosphate + uracil <=> H2O + Pseudouridine 5-phosphate | cytosol | - | ((g.2724.peg.3417) and (g.2724.peg.3166)) or ((g.2724.peg.2076 or g.2724.peg.1656 or g.2724.peg.3831) and (g.2724.peg.3160) and (g.2724.peg.2908) and (g.2724.peg.1550)) | -

Genes: 641112.4.peg.1427, 641112.4.peg.2546, 641112.4.peg.926, 641112.4.peg.927, 641112.4.peg.3108, 641112.4.peg.646, 641112.4.peg.647, 641112.4.peg.924, 641112.4.peg.925, 641112.4.peg.1457, g.2724.peg.1504, g.2724.peg.3417, g.2724.peg.3166, g.2724.peg.2076, g.2724.peg.1656, g.2724.peg.3831, g.2724.peg.3160, g.2724.peg.2908, g.2724.peg.1550

Subsystem: Pyrimidine synthesis